EMBL GEMs Campylobacter concisus ATCC 33237: Anaplerotic Reactions
Organism: Campylobacter concisus ATCC 33237
5 reactions and 4 genes.
The model file names no subsystems; reactions are grouped by the subsystem or pathway that their identifiers have in BiGG, VMH, KEGG or MetaCyc, so a group may be only a fragment of its pathway.

- L-Malate + NAD+ => CO2 + NADH + Pyruvate in the cytosol. Malic enzyme (NAD) (EC 1.1.1.39), encoded by CCON33237_RS01745.
- L-Malate + NADP+ => CO2 + NADPH + Pyruvate in the cytosol. Malic enzyme (NADP) (EC 1.1.1.40), encoded by CCON33237_RS01745.
- H2O + Diphosphate => H+ + 2 Phosphate in the cytosol. Inorganic diphosphatase (EC 3.6.1.1), encoded by ppa or CCON33237_RS07735.
- H2O + Inorganic triphosphate => H+ + Phosphate + Diphosphate in the cytosol. Inorganic triphosphatase (EC 3.6.1.25), encoded by CCON33237_RS07735.
- ATP + Oxaloacetate => ADP + CO2 + Phosphoenolpyruvate in the cytosol. Phosphoenolpyruvate carboxykinase (EC 4.1.1.49), encoded by WP_054196250.1.

Genes: CCON33237_RS01745, ppa, CCON33237_RS07735, WP_054196250.1